Fructose and mannose metabolism - Dietzia sp. DQ12-45-1b
KEGG pathway did00051
Organism: Dietzia sp. DQ12-45-1b (Prokaryotes > Bacteria > Actinomycetota > Dietzia)
Derived from the reference map by orthology, which does not show that the pathway is active here.
Only part of this genome's gene assignments is listed here.
Class: Metabolism > Carbohydrate metabolism

[Reactions]
D-Mannose 6-phosphate <=> D-Mannose 1-phosphate (R01818, EC 5.4.2.8). Catalysed by phosphomannomutase: GJR88_01436, GJR88_01476.
D-Fructose => D-Fructose 1-phosphate. Protein N(pi)-phospho-L-histidine + D-Fructose <=> Protein histidine + D-Fructose 1-phosphate (R03232, EC 2.7.1.202). Catalysed by fructose PTS system EIIBC or EIIC component: GJR88_05100.

[Modules complete in this genome]
GDP-Man biosynthesis, Fru-6P => GDP-Man (M01000)
